# Glycolysis / Gluconeogenesis - Rickettsia rickettsii R
KEGG pathway rrr00010
Organism: Rickettsia rickettsii R (Prokaryotes > Bacteria > Alphaproteobacteria > Rickettsia)
Derived from the reference map by orthology, which does not show that the pathway is active here.
Class: Metabolism > Carbohydrate metabolism

[Pyruvate oxidation, pyruvate => acetyl-CoA (module M00307, complete in this genome)]
1. Pyruvate + Thiamin diphosphate => 2-(alpha-Hydroxyethyl)thiamine diphosphate. Pyruvate + Thiamin diphosphate <=> 2-(alpha-Hydroxyethyl)thiamine diphosphate + CO2 (R00014, EC 1.2.4.1). Catalysed by pyruvate dehydrogenase E1 component subunit alpha: RRR_01905; pyruvate dehydrogenase E1 component subunit beta: RRR_01910.
2. 2-(alpha-Hydroxyethyl)thiamine diphosphate + Enzyme N6-(lipoyl)lysine <=> [Dihydrolipoyllysine-residue acetyltransferase] S-acetyldihydrolipoyllysine + Thiamin diphosphate (R03270, EC 1.2.4.1). Catalysed by pyruvate dehydrogenase E1 component subunit alpha: RRR_01905; pyruvate dehydrogenase E1 component subunit beta: RRR_01910.
3. [Dihydrolipoyllysine-residue acetyltransferase] S-acetyldihydrolipoyllysine <=> Acetyl-CoA + Enzyme N6-(dihydrolipoyl)lysine. Acetyl-CoA + Enzyme N6-(dihydrolipoyl)lysine <=> CoA + [Dihydrolipoyllysine-residue acetyltransferase] S-acetyldihydrolipoyllysine (R02569, EC 2.3.1.12). Catalysed by pyruvate dehydrogenase E2 component (dihydrolipoyllysine-residue acetyltransferase): RRR_03690.
- Alternative to steps 1-3: Pyruvate => Acetyl-CoA. Pyruvate + CoA + NAD+ <=> Acetyl-CoA + CO2 + NADH + H+ (R00209, EC 1.2.1.104). Catalysed by pyruvate dehydrogenase E1 component subunit alpha: RRR_01905; pyruvate dehydrogenase E1 component subunit beta: RRR_01910; dihydrolipoyl dehydrogenase: RRR_04080, RRR_06325; pyruvate dehydrogenase E2 component (dihydrolipoyllysine-residue acetyltransferase): RRR_03690.
4. Enzyme N6-(dihydrolipoyl)lysine <=> Enzyme N6-(lipoyl)lysine. Enzyme N6-(dihydrolipoyl)lysine + NAD+ <=> Enzyme N6-(lipoyl)lysine + NADH + H+ (R07618, EC 1.8.1.4). Catalysed by dihydrolipoyl dehydrogenase: RRR_04080, RRR_06325.

[Further reactions]
- Pyruvate <=> Phosphoenolpyruvate. ATP + Pyruvate + Orthophosphate <=> AMP + Phosphoenolpyruvate + Diphosphate (R00206, EC 2.7.9.1). Catalysed by pyruvate, orthophosphate dikinase: RRR_03600.

[Modules complete in this genome]
- Pyruvate oxidation, pyruvate => acetyl-CoA (M00307)
